Protein modification in Homo sapiens
Subsystem of blankName (saracardoso/Metabolic_Models), a genome-scale metabolic model of Homo sapiens. It holds 8 reactions and 205 genes.

1. MAR07624, EC 3.2.2.19
   [protein]-omega-N-(ADP-D-ribosyl)-L-arginine + H2O → [protein]-L-arginine + ADP-ribose  (cytosol)
   Genes: ADPRH Closed in the default model.

2. MAR07622, EC 3.5.3.15
   [protein]-L-arginine + H2O → [protein]-L-citrulline + NH4+  (cytosol)
   Genes: PADI2 or PADI3 or PADI1 or PADI4 or PADI6 Closed in the default model.

3. MAR09735
   [protein]-L-citrulline + H2O → [protein] + citrulline  (cytosol) Closed in the default model.

4. MAR07282
   [protein] + asparagine → [protein]-L-asparagine + H2O  (cytosol) Closed in the default model.

5. MAR07621
   [protein] + arginine → [protein]-L-arginine + H2O  (cytosol) Closed in the default model.

6. MAR07626, EC 3.2.2.19
   H2O + N(omega)-(ADP-D-ribosyl)-L-arginine → ADP-ribose + arginine  (cytosol)
   Genes: ADPRH Closed in the default model.

7. MAR07617, EC 2.7.10.1, 2.7.10.2, 2.7.12.1, 2.7.12.2
   [protein]-L-tyrosine + ATP → [protein]-tyrosine-phosphate + ADP + H+  (cytosol)
   Genes: (ERBB2 and EGFR) or (MAP2K2 and MAP2K1) or (PTK2B and EPHA1 and LCK) or (FLT4 and KDR) or FGR or MATK or DYRK4 or BTK or FYN or CLK1 or INSRR or MUSK or MAP2K3 or EPHA3 or ROS1 or STYK1 or TNK2 or LTK or ERBB3 or MAP2K4 or TIE1 or FGFR2 or FGFR3 or TESK2 or EPHA8 or TXK or MAP2K7 or FGFR1 or EPHA6 or TYRO3 or JAK2 or ABL1 or PTK6 or HCK or BMX or FLT1 or CSK or DYRK1B or TYK2 or JAK3 or MET or EPHB6 or TESK1 or MAP2K6 or FRK or PTK7 or TTK or CLK4 or ITK or PDGFRB or ZAP70 or EPHA4 or TEK or FLT3 or SRMS or DYRK2 or EPHB2 or PDGFRA or EPHA7 or TEC or BLK or MAP2K5 or IGF1R or NTRK3 or LMTK3 or EPHA2 or ABL2 or DYRK3 or EPHA5 or NTRK2 or FER or MERTK or EPHB1 or KIT or DYRK1A or FGFR4 or JAK1 or DDR2 or RYK or MST1R or LMTK2 or SYK or RET or AXL or SPRYD3 or PBK or ROR2 or PTK2 or ALK or INSR or PEAK1 or TNK1 or YES1 or CLK2 or ERBB4 or CLK3 or FES or CSF1R or EPHB3 or EPHA10 or ROR1 or EPHB4 or SRC or NTRK1 or DDR1 or INSL3 or LYN or PRAG1 Closed in the default model.

8. MAR07618, EC 3.1.3.48
   [protein]-tyrosine-phosphate + H2O → [protein]-L-tyrosine + Pi  (cytosol)
   Genes: PTPRN or PTPRU or EYA2 or PTPN3 or PTPN21 or PTPN18 or PTPN23 or CDC14A or DUSP13B or PTPRH or PTPRC or CDC14B or DUSP12 or SSH1 or PTPN4 or MTMR3 or CDKN3 or CDC25B or EYA1 or PTPRS or PTPRZ1 or DUSP3 or PTPMT1 or PTPN5 or DUSP16 or PTPN6 or PTP4A1 or EYA4 or EPM2A or DUSP22 or DNAJC6 or DUSP1 or DUSP4 or PTPRB or PTPN12 or STYXL1 or DUSP9 or PTPRE or PTPRA or DUSP26 or PTPN22 or DUSP5 or DUSP6 or SSH2 or PTPRF or DUSP10 or ACP1 or PTPN7 or DUSP11 or PTPRG or PTPRJ or DUSP15 or PTPRO or PTPN14 or PTPRK or PTPRR or PTPRD or PTPRN2 or DUSP2 or PTPDC1 or EYA3 or CDC25C or DUSP23 or DUSP19 or PTPN13 or CDC25A or DUSP7 or DUSP18 or PTPN9 or FRMPD2 or SSH3 or PTPRM or PTPN2 or PTPN11 or PTP4A2 or PTP4A3 or DUSP8 or DUSP28 or DUSP29 or DUSP21 or PTPRT or PTPN1 or STYXL2 or CHMP4A or TPTE or DUSP14 Closed in the default model.

Genes: ERBB2, EGFR, MAP2K2, MAP2K1, PTK2B, EPHA1, LCK, FLT4, KDR, FGR, MATK, DYRK4, BTK, FYN, CLK1, INSRR, MUSK, MAP2K3, EPHA3, ROS1, STYK1, TNK2, LTK, ERBB3, MAP2K4, TIE1, FGFR2, FGFR3, TESK2, EPHA8, TXK, MAP2K7, FGFR1, EPHA6, TYRO3, JAK2, ABL1, PTK6, HCK, BMX, FLT1, CSK, DYRK1B, TYK2, JAK3, MET, EPHB6, TESK1, MAP2K6, FRK, PTK7, TTK, CLK4, ITK, PDGFRB, ZAP70, EPHA4, TEK, FLT3, SRMS, DYRK2, EPHB2, PDGFRA, EPHA7, TEC, BLK, MAP2K5, IGF1R, NTRK3, LMTK3, EPHA2, ABL2, DYRK3, EPHA5, NTRK2, FER, MERTK, EPHB1, KIT, DYRK1A, FGFR4, JAK1, DDR2, RYK, MST1R, LMTK2, SYK, RET, AXL, SPRYD3, PBK, ROR2, PTK2, ALK, INSR, PEAK1, TNK1, YES1, CLK2, ERBB4, CLK3, FES, CSF1R, EPHB3, EPHA10, ROR1, EPHB4, SRC, NTRK1, DDR1, INSL3, LYN, PRAG1, PTPRN, PTPRU, EYA2, PTPN3, PTPN21, PTPN18, PTPN23, CDC14A, DUSP13B, PTPRH, PTPRC, CDC14B, DUSP12, SSH1, PTPN4, MTMR3, CDKN3, CDC25B, EYA1, PTPRS, PTPRZ1, DUSP3, PTPMT1, PTPN5, DUSP16, PTPN6, PTP4A1, EYA4, EPM2A, DUSP22, DNAJC6, DUSP1, DUSP4, PTPRB, PTPN12, STYXL1, DUSP9, PTPRE, PTPRA, DUSP26, PTPN22, DUSP5, DUSP6, SSH2, PTPRF, DUSP10, ACP1, PTPN7, DUSP11, PTPRG, PTPRJ, DUSP15, PTPRO, PTPN14, PTPRK, PTPRR, PTPRD, PTPRN2, DUSP2, PTPDC1, EYA3, CDC25C, DUSP23, DUSP19, PTPN13, CDC25A, DUSP7, DUSP18, PTPN9, FRMPD2, SSH3, PTPRM, PTPN2, PTPN11, PTP4A2, PTP4A3, DUSP8, DUSP28, DUSP29, DUSP21, PTPRT, PTPN1, STYXL2, CHMP4A, TPTE, DUSP14, PADI2, PADI3, PADI1, PADI4, PADI6, ADPRH